# RNA degradation - Microbacterium sp. Nx66
KEGG pathway minx03018
Organism: Microbacterium sp. Nx66 (Prokaryotes > Bacteria > Actinomycetota > Microbacterium)
Projected from a reference pathway through KEGG orthologs, so not all of it need apply to this organism.
Only part of this genome's gene assignments is listed here.
Class: Genetic Information Processing > Folding, sorting and degradation

The correct processing, quality control and turnover of cellular RNA molecules are critical to many aspects in the expression of genetic information. In eukaryotes, two major pathways of mRNA decay exist and both pathways are initiated by poly(A) shortening of the mRNA. In the 5' to 3' pathway, this is followed by decapping which then permits the 5' to 3' exonucleolytic degradation of transcripts. In the 3' to 5' pathway, the exosome, a large multisubunit complex, plays a key role. The exosome exists in archaeal cells, too. In bacteria, endoribonuclease E, a key enzyme involved in RNA decay and processing, organizes a protein complex called degradosome. RNase E or R interacts with the phosphate-dependent exoribonuclease polynucleotide phosphorylase, DEAD-box helicases, and additional factors in the RNA-degrading complex.

## Genes
- ppk (MICNX66_2491): polyphosphate kinase [K00937; EC 2.7.4.1]
- pnp (MICNX66_1445): polyribonucleotide nucleotidyltransferase [K00962; EC 2.7.7.8]
- eno (MICNX66_1079): enolase 1/2/3 [K01689; EC 4.2.1.11]
- rho (MICNX66_1362): transcription termination factor Rho [K03628]
- dnaK (MICNX66_3282): molecular chaperone DnaK [K04043]
- groEL (MICNX66_2457): chaperonin GroEL [K04077; EC 5.6.1.7]
- deaD (MICNX66_1614): ATP-dependent RNA helicase DeaD [K05592; EC 5.6.2.7]
- rnj (MICNX66_1458): ribonuclease J [K12574; EC 3.1.-.-]
